A KEGG organism pathway
Organism: Chlamydia psittaci RD1 (Prokaryotes > Bacteria > Chlamydiota > Chlamydia)
Derived from the reference map by orthology, which does not show that the pathway is active here.

[Reaction sequence 1]
1) Glycerone phosphate <=> D-Glyceraldehyde 3-phosphate. D-Glyceraldehyde 3-phosphate <=> Glycerone phosphate (R01015, EC 5.3.1.1). Catalysed by triosephosphate isomerase (TIM): tpiA (Cpsi_3131).
2) D-Glyceraldehyde 3-phosphate <=> 3-Phospho-D-glyceroyl phosphate. D-Glyceraldehyde 3-phosphate + Orthophosphate + NAD+ <=> 3-Phospho-D-glyceroyl phosphate + NADH + H+ (R01061, EC 1.2.1.12). Catalysed by glyceraldehyde 3-phosphate dehydrogenase (phosphorylating): gapA (Cpsi_1271).
3) 3-Phospho-D-glyceroyl phosphate <=> 3-Phospho-D-glycerate. ATP + 3-Phospho-D-glycerate <=> ADP + 3-Phospho-D-glyceroyl phosphate (R01512, EC 2.7.2.3). Catalysed by phosphoglycerate kinase: pgk (Cpsi_0731).
4) 3-Phospho-D-glycerate <=> 2-Phospho-D-glycerate. 2-Phospho-D-glycerate <=> 3-Phospho-D-glycerate (R01518, EC 5.4.2.11). Catalysed by 2,3-bisphosphoglycerate-dependent phosphoglycerate mutase: Cpsi_8891.
5) 2-Phospho-D-glycerate <=> Phosphoenolpyruvate. 2-Phospho-D-glycerate <=> Phosphoenolpyruvate + H2O (R00658, EC 4.2.1.11). Catalysed by enolase 1/2/3: eno (Cpsi_9491).
6) Phosphoenolpyruvate => Pyruvate. ATP + Pyruvate <=> ADP + Phosphoenolpyruvate (R00200, EC 2.7.1.40). Catalysed by pyruvate kinase: pyk (Cpsi_6591).

[Reaction sequence 2]
1) D-Fructose 6-phosphate + D-Glyceraldehyde 3-phosphate <=> D-Erythrose 4-phosphate + D-Xylulose 5-phosphate (R01067, EC 2.2.1.1). Catalysed by transketolase: Cpsi_8571.
2) D-Erythrose 4-phosphate + D-Fructose 6-phosphate <=> Sedoheptulose 7-phosphate + D-Glyceraldehyde 3-phosphate. Sedoheptulose 7-phosphate + D-Glyceraldehyde 3-phosphate <=> D-Erythrose 4-phosphate + D-Fructose 6-phosphate (R08575, EC 2.2.1.2). Catalysed by transaldolase: talA (Cpsi_6731).
3) Sedoheptulose 7-phosphate + D-Glyceraldehyde 3-phosphate <=> D-Ribose 5-phosphate + D-Xylulose 5-phosphate (R01641, EC 2.2.1.1). Catalysed by transketolase: Cpsi_8571.
4) D-Xylulose 5-phosphate <=> D-Ribulose 5-phosphate. D-Ribulose 5-phosphate <=> D-Xylulose 5-phosphate (R01529, EC 5.1.3.1). Catalysed by ribulose-phosphate 3-epimerase: Cpsi_5441.
5) D-Ribulose 5-phosphate <=> D-Ribose 5-phosphate. D-Ribose 5-phosphate <=> D-Ribulose 5-phosphate (R01056, EC 5.3.1.6). Catalysed by ribose 5-phosphate isomerase A: Cpsi_6211.

[Reaction sequence 3 (genes listed for only part of it)]
1) L-Aspartate => 4-Phospho-L-aspartate. ATP + L-Aspartate <=> ADP + 4-Phospho-L-aspartate (R00480, EC 2.7.2.4). Catalysed by aspartate kinase: lysC (Cpsi_6951).
2) 4-Phospho-L-aspartate => L-Aspartate 4-semialdehyde. L-Aspartate 4-semialdehyde + Orthophosphate + NADP+ <=> 4-Phospho-L-aspartate + NADPH + H+ (R02291, EC 1.2.1.11). Catalysed by aspartate-semialdehyde dehydrogenase: asd (Cpsi_6961).
3) L-Aspartate 4-semialdehyde => (2S,4S)-4-Hydroxy-2,3,4,5-tetrahydrodipicolinate. L-Aspartate 4-semialdehyde + Pyruvate <=> (2S,4S)-4-Hydroxy-2,3,4,5-tetrahydrodipicolinate + H2O (R10147, EC 4.3.3.7). Catalysed by 4-hydroxy-tetrahydrodipicolinate synthase: dapA (Cpsi_6941).
4) (2S,4S)-4-Hydroxy-2,3,4,5-tetrahydrodipicolinate => 2,3,4,5-Tetrahydrodipicolinate. 2,3,4,5-Tetrahydrodipicolinate + NAD+ + H2O <=> (2S,4S)-4-Hydroxy-2,3,4,5-tetrahydrodipicolinate + NADH + H+ (R04198, EC 1.17.1.8). Catalysed by 4-hydroxy-tetrahydrodipicolinate reductase: dapB (Cpsi_6971). Alternatively: 2,3,4,5-Tetrahydrodipicolinate + NADP+ + H2O <=> (2S,4S)-4-Hydroxy-2,3,4,5-tetrahydrodipicolinate + NADPH + H+ (R04199, EC 1.17.1.8). Catalysed by 4-hydroxy-tetrahydrodipicolinate reductase: dapB.
5) 2,3,4,5-Tetrahydrodipicolinate => LL-2,6-Diaminoheptanedioate. LL-2,6-Diaminoheptanedioate + 2-Oxoglutarate <=> 2,3,4,5-Tetrahydrodipicolinate + L-Glutamate + H2O (R07613, EC 2.6.1.83). Catalysed by LL-diaminopimelate aminotransferase: Cpsi_2611.
6) LL-2,6-Diaminoheptanedioate <=> meso-2,6-Diaminoheptanedioate (R02735, EC 5.1.1.7). Catalysed by diaminopimelate epimerase: Cpsi_2391.
7) meso-2,6-Diaminoheptanedioate => L-Lysine. Reaction R00451. No gene is listed for this step.

[Reaction sequence 4 (genes listed for only part of it)]
1) Phosphoenolpyruvate + D-Erythrose 4-phosphate => 2-Dehydro-3-deoxy-D-arabino-heptonate 7-phosphate. Reaction R01826. No gene is listed for this step.
2) 2-Dehydro-3-deoxy-D-arabino-heptonate 7-phosphate => 3-Dehydroquinate. 2-Dehydro-3-deoxy-D-arabino-heptonate 7-phosphate <=> 3-Dehydroquinate + Orthophosphate (R03083, EC 4.2.3.4). Catalysed by 3-dehydroquinate synthase: aroB (Cpsi_7101).
3) 3-Dehydroquinate => 3-Dehydroshikimate. 3-Dehydroquinate <=> 3-Dehydroshikimate + H2O (R03084, EC 4.2.1.10). Catalysed by 3-dehydroquinate dehydratase / shikimate dehydrogenase: aroE (Cpsi_7111).
4) 3-Dehydroshikimate => Shikimate. Shikimate + NADP+ <=> 3-Dehydroshikimate + NADPH + H+ (R02413, EC 1.1.1.25). Catalysed by 3-dehydroquinate dehydratase / shikimate dehydrogenase: aroE.
5) Shikimate => Shikimate 3-phosphate. ATP + Shikimate <=> ADP + Shikimate 3-phosphate (R02412, EC 2.7.1.71). Catalysed by shikimate kinase: aroM (Cpsi_7081).
6) Shikimate 3-phosphate => 5-O-(1-Carboxyvinyl)-3-phosphoshikimate. Phosphoenolpyruvate + Shikimate 3-phosphate <=> Orthophosphate + 5-O-(1-Carboxyvinyl)-3-phosphoshikimate (R03460, EC 2.5.1.19). Catalysed by 3-phosphoshikimate 1-carboxyvinyltransferase: aroA (Cpsi_7071).
7) 5-O-(1-Carboxyvinyl)-3-phosphoshikimate => Chorismate. 5-O-(1-Carboxyvinyl)-3-phosphoshikimate <=> Chorismate + Orthophosphate (R01714, EC 4.2.3.5). Catalysed by chorismate synthase: aroC (Cpsi_7091).

[Further reactions]
D-Fructose 6-phosphate <=> D-Fructose 1,6-bisphosphate. ATP + D-Fructose 6-phosphate <=> ADP + D-Fructose 1,6-bisphosphate (R00756, EC 2.7.1.11). Catalysed by 6-phosphofructokinase 1: Cpsi_5931.
D-Fructose 1,6-bisphosphate <=> D-Glyceraldehyde 3-phosphate. D-Fructose 1,6-bisphosphate <=> Glycerone phosphate + D-Glyceraldehyde 3-phosphate (R01068, EC 4.1.2.13). Catalysed by fructose-bisphosphate aldolase, class I: fbaB (Cpsi_4911).
Phenylpyruvate => L-Phenylalanine. L-Phenylalanine + 2-Oxoglutarate <=> Phenylpyruvate + L-Glutamate (R00694, EC 2.6.1.1). Catalysed by aspartate aminotransferase: Cpsi_0111.
3-(4-Hydroxyphenyl)pyruvate => L-Tyrosine. L-Tyrosine + 2-Oxoglutarate <=> 3-(4-Hydroxyphenyl)pyruvate + L-Glutamate (R00734, EC 2.6.1.1). Catalysed by aspartate aminotransferase: Cpsi_0111.
L-Aspartate <=> Oxaloacetate. L-Aspartate + 2-Oxoglutarate <=> Oxaloacetate + L-Glutamate (R00355, EC 2.6.1.1). Catalysed by aspartate aminotransferase: Cpsi_0111.
Glycine <=> L-Serine. 5,10-Methylenetetrahydrofolate + Glycine + H2O <=> Tetrahydrofolate + L-Serine (R00945, EC 2.1.2.1). Catalysed by glycine hydroxymethyltransferase: glyA (Cpsi_2371).

The pathway described above: Biosynthesis of amino acids - Chlamydia psittaci RD1
KEGG pathway chr01230
Class: Pathway map

[Modules complete in this genome]
Glycolysis, core module involving three-carbon compounds (M00002)
Pentose phosphate pathway, non-oxidative phase, fructose-6P => ribose-5P (M00007)
